Pathway: Metabolic pathways - Mycolicibacterium sarraceniae (part 3 of 9)
KEGG pathway msar01100
Organism: Mycolicibacterium sarraceniae (Prokaryotes > Bacteria > Actinomycetota > Mycolicibacterium)
Genes are placed on KEGG's reference pathway by orthology. The organism may not use every step.

Methylcitrate cycle (module M00982, complete in this genome):
Step 4: (Z)-But-2-ene-1,2,3-tricarboxylate <=> (2S,3R)-3-Hydroxybutane-1,2,3-tricarboxylate. (2S,3R)-3-Hydroxybutane-1,2,3-tricarboxylate <=> (Z)-But-2-ene-1,2,3-tricarboxylate + H2O (R04425, EC 4.2.1.99). Catalysed by aconitate hydratase A / 2-methylisocitrate dehydratase: acnA.
Step 5: (2S,3R)-3-Hydroxybutane-1,2,3-tricarboxylate <=> Succinate. (2S,3R)-3-Hydroxybutane-1,2,3-tricarboxylate <=> Pyruvate + Succinate (R00409, EC 4.1.3.30). Catalysed by isocitrate/methylisocitrate lyase: aceA_1 (MSAR_22650), aceA_2 (MSAR_38280); methylisocitrate lyase: prpB_1 (MSAR_02850), prpB_2 (MSAR_05280).
Step 6: Succinate <=> Fumarate. Reaction R02164 (sdhA_1, sdhA_2, sdhB, MSAR_19110, sdhC, MSAR_04950), as in step 8 of module M00009.
Step 7: Fumarate <=> (S)-Malate. Reaction R01082 (fumC), as in step 9 of module M00009.
Step 8: (S)-Malate <=> Oxaloacetate. Reaction R00361 (mqo_1, mqo_2), as in step 10 of module M00009.

Threonine biosynthesis, aspartate => homoserine => threonine (module M00018, complete in this genome):
Step 1: L-Aspartate <=> 4-Phospho-L-aspartate. Reaction R00480 (ask), as in step 1 of module M00016.
Step 2: 4-Phospho-L-aspartate <=> L-Aspartate 4-semialdehyde. Reaction R02291 (asd), as in step 2 of module M00016.
Step 3: L-Aspartate 4-semialdehyde <=> L-Homoserine. L-Homoserine + NAD+ <=> L-Aspartate 4-semialdehyde + NADH + H+ (R01773, EC 1.1.1.3). Catalysed by homoserine dehydrogenase: MSAR_29760. Alternatively: L-Homoserine + NADP+ <=> L-Aspartate 4-semialdehyde + NADPH + H+ (R01775, EC 1.1.1.3). Catalysed by homoserine dehydrogenase: MSAR_29760.
Step 4: L-Homoserine <=> O-Phospho-L-homoserine. ATP + L-Homoserine <=> ADP + O-Phospho-L-homoserine (R01771, EC 2.7.1.39). Catalysed by homoserine kinase: thrB (MSAR_29780).
Step 5: O-Phospho-L-homoserine <=> L-Threonine. O-Phospho-L-homoserine + H2O <=> L-Threonine + Orthophosphate (R01466, EC 4.2.3.1). Catalysed by threonine synthase: thrC (MSAR_29770).

Lycopene biosynthesis, geranylgeranyl-PP => lycopene (module M00097, complete in this genome):
Step 1: Geranylgeranyl diphosphate <=> Prephytoene diphosphate. 2 Geranylgeranyl diphosphate <=> Diphosphate + Prephytoene diphosphate (R02065, EC 2.5.1.32). Catalysed by 15-cis-phytoene synthase: MSAR_05690, MSAR_34930.
Step 2: Prephytoene diphosphate <=> 15-cis-Phytoene. Prephytoene diphosphate <=> Diphosphate + 15-cis-Phytoene (R04218, EC 2.5.1.32). Catalysed by 15-cis-phytoene synthase: MSAR_05690, MSAR_34930.
Step 3: 15-cis-Phytoene <=> 15,9'-dicis-Phytofluene. Reaction R09653. No gene is listed for this step.
Step 4: 15,9'-dicis-Phytofluene <=> 9,15,9'-tricis-zeta-Carotene. Reaction R09654. No gene is listed for this step.
Step 5: 9,15,9'-tricis-zeta-Carotene <=> 9,9'-dicis-zeta-Carotene. Reaction R09655. No gene is listed for this step.
Step 6: 9,9'-dicis-zeta-Carotene <=> 7,9,9'-tricis-Neurosporene. Reaction R09656. No gene is listed for this step.
Step 7: 7,9,9'-tricis-Neurosporene <=> 7,9,7',9'-tetracis-Lycopene. Reaction R09658. No gene is listed for this step.
Step 8: 7,9,7',9'-tetracis-Lycopene <=> Lycopene. Reaction R07512. No gene is listed for this step.
Step 9: From the product of step 2: 15-cis-Phytoene <=> all-trans-Phytofluene. 15-cis-Phytoene + Acceptor <=> all-trans-Phytofluene + Reduced acceptor (R09692, EC 1.3.99.28, 1.3.99.29, 1.3.99.31). Catalysed by phytoene desaturase: MSAR_05680, MSAR_34920.
Step 10: all-trans-Phytofluene <=> all-trans-zeta-Carotene. all-trans-Phytofluene + Acceptor <=> all-trans-zeta-Carotene + Reduced acceptor (R04787, EC 1.3.99.28, 1.3.99.29, 1.3.99.31). Catalysed by phytoene desaturase: MSAR_05680, MSAR_34920.
Step 11: all-trans-zeta-Carotene <=> all-trans-Neurosporene. all-trans-zeta-Carotene + Reduced acceptor + Oxygen <=> all-trans-Neurosporene + 2 H2O + Acceptor (R04798, EC 1.3.99.26, 1.3.99.28, 1.3.99.31). Catalysed by phytoene desaturase: MSAR_05680, MSAR_34920.
Step 12: all-trans-Neurosporene <=> Lycopene. all-trans-Neurosporene + Reduced acceptor + Oxygen <=> Lycopene + Acceptor + 2 H2O (R04800, EC 1.3.99.26, 1.3.99.31). Catalysed by phytoene desaturase: MSAR_05680, MSAR_34920.

Trans-cinnamate degradation, trans-cinnamate => acetyl-CoA (module M00545, complete in this genome):
Step 1: trans-Cinnamate <=> cis-3-(3-Carboxyethenyl)-3,5-cyclohexadiene-1,2-diol. Reaction R06783. No gene is listed for this step.
Step 2: cis-3-(3-Carboxyethenyl)-3,5-cyclohexadiene-1,2-diol <=> trans-2,3-Dihydroxycinnamate. Reaction R06785. No gene is listed for this step.
Step 3: From the substrate of step 1: trans-Cinnamate <=> trans-3-Hydroxycinnamate. Reaction R06781. No gene is listed for this step.
Step 4: trans-3-Hydroxycinnamate <=> trans-2,3-Dihydroxycinnamate. trans-3-Hydroxycinnamate + Oxygen + NADH + H+ <=> trans-2,3-Dihydroxycinnamate + H2O + NAD+ (R06787, EC 1.14.13.127). Catalysed by 3-(3-hydroxy-phenyl)propionate hydroxylase: mhpA (MSAR_31330).
Step 5: trans-2,3-Dihydroxycinnamate <=> 2-Hydroxy-6-ketononatrienedioate. trans-2,3-Dihydroxycinnamate + Oxygen <=> 2-Hydroxy-6-ketononatrienedioate (R06788, EC 1.13.11.16). Catalysed by 2,3-dihydroxyphenylpropionate 1,2-dioxygenase: mhpB (MSAR_31340).
Step 6: 2-Hydroxy-6-ketononatrienedioate <=> 2-Hydroxy-2,4-pentadienoate. 2-Hydroxy-6-ketononatrienedioate + H2O <=> 2-Hydroxy-2,4-pentadienoate + Fumarate (R06789, EC 3.7.1.14). Catalysed by 2-hydroxy-6-oxonona-2,4-dienedioate hydrolase: MSAR_30930, MSAR_31320.
Step 7: 2-Hydroxy-2,4-pentadienoate <=> 4-Hydroxy-2-oxopentanoate. 2-Hydroxy-2,4-pentadienoate + H2O <=> 4-Hydroxy-2-oxopentanoate (R02601, EC 4.2.1.80). Catalysed by 2-keto-4-pentenoate hydratase: MSAR_10560.
Step 8: 4-Hydroxy-2-oxopentanoate <=> Acetaldehyde. Acetaldehyde + Pyruvate <=> 4-Hydroxy-2-oxopentanoate (R00750, EC 4.1.3.39). Catalysed by 4-hydroxy 2-oxovalerate aldolase: bphI-2 (MSAR_10540).
Step 9: Acetaldehyde <=> Acetyl-CoA. Acetaldehyde + CoA + NAD+ <=> Acetyl-CoA + NADH + H+ (R00228, EC 1.2.1.10). Catalysed by acetaldehyde dehydrogenase / alcohol dehydrogenase: MSAR_18780; acetaldehyde dehydrogenase: mhpF (MSAR_10550).

Ornithine-ammonia cycle (module M00978, complete in this genome):
Step 1: Ammonia <=> L-Glutamine. ATP + L-Glutamate + Ammonia <=> ADP + Orthophosphate + L-Glutamine (R00253, EC 6.3.1.2). Catalysed by glutamine synthetase: MSAR_03960, MSAR_31980, glnA_1 (MSAR_35480), glnA_2 (MSAR_35590), glnN (MSAR_46610).
Step 2: L-Glutamine <=> Carbamoyl phosphate. 2 ATP + L-Glutamine + HCO3- + H2O <=> 2 ADP + Orthophosphate + L-Glutamate + Carbamoyl phosphate (R00575, EC 6.3.5.5). Catalysed by carbamoyl-phosphate synthase large subunit: carB (MSAR_44820); carbamoyl-phosphate synthase small subunit: carA (MSAR_44830).
Step 3: Carbamoyl phosphate <=> L-Citrulline. Carbamoyl phosphate + L-Ornithine <=> Orthophosphate + L-Citrulline (R01398, EC 2.1.3.3). Catalysed by ornithine carbamoyltransferase: argF (MSAR_37700).
Step 4: L-Citrulline <=> N-(L-Arginino)succinate. ATP + L-Citrulline + L-Aspartate <=> AMP + Diphosphate + N-(L-Arginino)succinate (R01954, EC 6.3.4.5). Catalysed by argininosuccinate synthase: MSAR_24970, argG (MSAR_37720).
Step 5: N-(L-Arginino)succinate <=> L-Arginine. N-(L-Arginino)succinate <=> Fumarate + L-Arginine (R01086, EC 4.3.2.1). Catalysed by argininosuccinate lyase: argH (MSAR_37730).
Step 6: L-Arginine <=> CO2 + Ammonia. L-Arginine + 2 H2O <=> L-Ornithine + CO2 + 2 Ammonia (R13308, EC 3.5.3.27). Catalysed by arginine dihydrolase: MSAR_25490.

Mycolic acid biosynthesis, meromycolic acid + alpha-carboxyacyl-CoA + trehalose => TMM => TDM/mAGP/GMM (module M00887, complete in this genome):
Step 1: Very-long-chain acyl-CoA <=> Very-long-chain alpha-carboxyacyl-CoA. ATP + Very-long-chain acyl-CoA + HCO3- <=> ADP + Orthophosphate + Very-long-chain alpha-carboxyacyl-CoA (R13256, EC 6.4.1.-). Catalysed by acetyl-CoA/propionyl-CoA/long-chain acyl-CoA carboxylase, biotin carboxylase, biotin carboxyl carrier protein: MSAR_04470; long-chain acyl-CoA carboxylase carboxyl transferase subunit: MSAR_13640; propionyl-CoA/long-chain acyl-CoA carboxylase carboxyl transferase subunit: MSAR_04410; acyl-CoA carboxylase epsilon subunit: MSAR_04420.
Step 2: New starting compound: Meromycolic acid <=> Meromycoloyl-[acp Pks13]. ATP + Meromycolic acid + Acyl-carrier protein <=> AMP + Diphosphate + Meromycoloyl-[acp Pks13] (R13274, EC 6.2.1.-). Catalysed by fatty acyl-AMP ligase FadD32: MSAR_13660.
Step 3: Meromycoloyl-[acp Pks13] + Very-long-chain alpha-carboxyacyl-CoA + alpha,alpha-Trehalose <=> Trehalose mycolic-beta-ketoester. Meromycoloyl-[acp] + Very-long-chain alpha-carboxyacyl-CoA + alpha,alpha-Trehalose <=> Trehalose mycolic-beta-ketoester + CoA + CO2 + Acyl-carrier protein (R13275). Catalysed by polyketide synthase 13: MSAR_13650.
Step 4: Trehalose mycolic-beta-ketoester <=> Trehalose monomycolate. Trehalose monomycolate + NADP+ <=> Trehalose mycolic-beta-ketoester + NADPH + H+ (R13276). Catalysed by mycolic acid reductase: MSAR_47710.
Step 5: Trehalose monomycolate <=> Trehalose dimycolate. 2 Trehalose monomycolate <=> alpha,alpha-Trehalose + Trehalose dimycolate (R13277, EC 2.3.1.122). Catalysed by diacylglycerol O-acyltransferase / trehalose O-mycolyltransferase / mycolyltransferase Ag85: fbpB_1 (MSAR_02250), fbpB_2 (MSAR_13700), MSAR_13710, MSAR_14460, MSAR_39420.
Step 6: From the product of step 4: Trehalose monomycolate <=> mAGP. Trehalose monomycolate + AGP <=> alpha,alpha-Trehalose + mAGP (R13278, EC 2.3.1.-). Catalysed by diacylglycerol O-acyltransferase / trehalose O-mycolyltransferase / mycolyltransferase Ag85: fbpB_1, fbpB_2, MSAR_13710, MSAR_14460, MSAR_39420.
Step 7: From the product of step 4: Trehalose monomycolate + D-Glucose <=> Glucose monomycolate. Trehalose monomycolate + D-Glucose <=> alpha,alpha-Trehalose + Glucose monomycolate (R13280, EC 2.3.1.-). Catalysed by diacylglycerol O-acyltransferase / trehalose O-mycolyltransferase / mycolyltransferase Ag85: fbpB_1, fbpB_2, MSAR_13710, MSAR_14460, MSAR_39420.

Ornithine biosynthesis, glutamate => ornithine (module M00028, complete in this genome):
Step 1: L-Glutamate <=> N-Acetyl-L-glutamate. Acetyl-CoA + L-Glutamate <=> CoA + N-Acetyl-L-glutamate (R00259, EC 2.3.1.1). Catalysed by amino-acid N-acetyltransferase: MSAR_33060; glutamate N-acetyltransferase / amino-acid N-acetyltransferase: argJ (MSAR_37670); N-acetylglutamate synthase: MSAR_21990.
Step 2: N-Acetyl-L-glutamate <=> N-Acetyl-L-glutamate 5-phosphate. ATP + N-Acetyl-L-glutamate <=> ADP + N-Acetyl-L-glutamate 5-phosphate (R02649, EC 2.7.2.8). Catalysed by acetylglutamate kinase: argB (MSAR_37680).
Step 3: N-Acetyl-L-glutamate 5-phosphate <=> N-Acetyl-L-glutamate 5-semialdehyde. N-Acetyl-L-glutamate 5-semialdehyde + Orthophosphate + NADP+ <=> N-Acetyl-L-glutamate 5-phosphate + NADPH + H+ (R03443, EC 1.2.1.38). Catalysed by N-acetyl-gamma-glutamyl-phosphate reductase: argC (MSAR_37660).
Step 4: N-Acetyl-L-glutamate 5-semialdehyde <=> N-Acetylornithine. N-Acetylornithine + 2-Oxoglutarate <=> N-Acetyl-L-glutamate 5-semialdehyde + L-Glutamate (R02283, EC 2.6.1.11). Catalysed by acetylornithine/N-succinyldiaminopimelate aminotransferase: argD.
Step 5: N-Acetylornithine <=> L-Ornithine. N-Acetylornithine + L-Glutamate <=> L-Ornithine + N-Acetyl-L-glutamate (R02282, EC 2.3.1.35). Catalysed by glutamate N-acetyltransferase / amino-acid N-acetyltransferase: argJ.

Guanine ribonucleotide biosynthesis, IMP => GDP,GTP (module M00050, complete in this genome):
Step 1: IMP <=> Xanthosine 5'-phosphate. IMP + NAD+ + H2O <=> Xanthosine 5'-phosphate + NADH + H+ (R01130, EC 1.1.1.205). Catalysed by IMP dehydrogenase: MSAR_05780, guaB (MSAR_05790).
Step 2: Xanthosine 5'-phosphate <=> GMP. ATP + Xanthosine 5'-phosphate + Ammonia <=> AMP + Diphosphate + GMP (R01230, EC 6.3.5.2). Catalysed by GMP synthase (glutamine-hydrolysing): guaA (MSAR_05650). Alternatively: ATP + Xanthosine 5'-phosphate + L-Glutamine + H2O <=> AMP + Diphosphate + GMP + L-Glutamate (R01231, EC 6.3.5.2). Catalysed by GMP synthase (glutamine-hydrolysing): guaA.
Step 3: GMP <=> GDP. ATP + GMP <=> ADP + GDP (R00332, EC 2.7.4.8). Catalysed by guanylate kinase: gmk (MSAR_44780).
Step 4: GDP <=> GTP. ATP + GDP <=> ADP + GTP (R00330, EC 2.7.4.6). Catalysed by nucleoside-diphosphate kinase: ndk.

Pyrimidine ribonucleotide biosynthesis, UMP => UDP/UTP,CDP/CTP (module M00052, complete in this genome):
Step 1: UMP <=> UDP. ATP + UMP <=> ADP + UDP (R00158, EC 2.7.4.22). Catalysed by uridylate kinase: pyrH (MSAR_31780).
Step 2: UDP <=> UTP. ATP + UDP <=> ADP + UTP (R00156, EC 2.7.4.6). Catalysed by nucleoside-diphosphate kinase: ndk.
Step 3: UTP <=> CTP. ATP + UTP + Ammonia <=> ADP + Orthophosphate + CTP (R00571, EC 6.3.4.2). Catalysed by CTP synthase: pyrG (MSAR_37930). Alternatively: ATP + UTP + L-Glutamine + H2O <=> ADP + Orthophosphate + CTP + L-Glutamate (R00573, EC 6.3.4.2). Catalysed by CTP synthase: pyrG.
Step 4: CTP <=> CDP. ATP + CDP <=> ADP + CTP (R00570, EC 2.7.4.6). Catalysed by nucleoside-diphosphate kinase: ndk.

NAD biosynthesis, aspartate => quinolinate => NAD (module M00115, complete in this genome):
Step 1: L-Aspartate <=> Iminoaspartate. L-Aspartate + Oxygen <=> Iminoaspartate + Hydrogen peroxide (R00481, EC 1.4.3.16). Catalysed by L-aspartate oxidase: nadB (MSAR_43440).
Step 2: Iminoaspartate <=> Quinolinate. Quinolinate + 2 H2O + Orthophosphate <=> Iminoaspartate + Glycerone phosphate (R04292, EC 2.5.1.72). Catalysed by quinolinate synthase: nadA (MSAR_43450).
Step 3: Quinolinate <=> Nicotinate D-ribonucleotide. Nicotinate D-ribonucleotide + Diphosphate + CO2 <=> Quinolinate + 5-Phospho-alpha-D-ribose 1-diphosphate (R03348, EC 2.4.2.19). Catalysed by nicotinate-nucleotide pyrophosphorylase (carboxylating): nadC (MSAR_43430).
Step 4: Nicotinate D-ribonucleotide <=> Deamino-NAD+. ATP + Nicotinate D-ribonucleotide <=> Diphosphate + Deamino-NAD+ (R03005, EC 2.7.7.18). Catalysed by nicotinate-nucleotide adenylyltransferase: nadD (MSAR_46270).
Step 5: Deamino-NAD+ <=> NAD+. ATP + Deamino-NAD+ + L-Glutamine + H2O <=> AMP + Diphosphate + NAD+ + L-Glutamate (R00257, EC 6.3.5.1). Catalysed by NAD+ synthase (glutamine-hydrolysing): nadE (MSAR_46380).

Coenzyme A biosynthesis, pantothenate => CoA (module M00120, complete in this genome):
Step 1: Pantothenate <=> D-4'-Phosphopantothenate. ATP + Pantothenate <=> ADP + D-4'-Phosphopantothenate (R03018, EC 2.7.1.33). Catalysed by type I pantothenate kinase: coaA (MSAR_26750); type III pantothenate kinase: coaX (MSAR_11340).
Step 2: D-4'-Phosphopantothenate <=> (R)-4'-Phosphopantothenoyl-L-cysteine. CTP + D-4'-Phosphopantothenate + L-Cysteine <=> CMP + Diphosphate + (R)-4'-Phosphopantothenoyl-L-cysteine (R04231, EC 6.3.2.5). Catalysed by phosphopantothenoylcysteine decarboxylase / phosphopantothenate---cysteine ligase: coaBC (MSAR_44760).
Step 3: (R)-4'-Phosphopantothenoyl-L-cysteine <=> Pantetheine 4'-phosphate. (R)-4'-Phosphopantothenoyl-L-cysteine <=> Pantetheine 4'-phosphate + CO2 (R03269, EC 4.1.1.36). Catalysed by phosphopantothenoylcysteine decarboxylase / phosphopantothenate---cysteine ligase: coaBC.
Step 4: Pantetheine 4'-phosphate <=> Dephospho-CoA. ATP + Pantetheine 4'-phosphate <=> Diphosphate + Dephospho-CoA (R03035, EC 2.7.7.3). Catalysed by pantetheine-phosphate adenylyltransferase: coaD (MSAR_48400).
Step 5: Dephospho-CoA <=> CoA. ATP + Dephospho-CoA <=> ADP + CoA (R00130, EC 2.7.1.24). Catalysed by dephospho-CoA kinase: coaE (MSAR_42730).

Biotin biosynthesis, pimeloyl-ACP/CoA => biotin (module M00123, complete in this genome):
Step 1: Pimeloyl-[acyl-carrier protein] <=> 8-Amino-7-oxononanoate. Pimeloyl-[acyl-carrier protein] + L-Alanine <=> 8-Amino-7-oxononanoate + Acyl-carrier protein + CO2 (R10124, EC 2.3.1.47). Catalysed by 8-amino-7-oxononanoate synthase: bioF (MSAR_43540).
Step 2: New starting compound: Pimeloyl-CoA <=> 8-Amino-7-oxononanoate. Pimeloyl-CoA + L-Alanine <=> 8-Amino-7-oxononanoate + CoA + CO2 (R03210, EC 2.3.1.47). Catalysed by 8-amino-7-oxononanoate synthase: bioF.
Step 3: 8-Amino-7-oxononanoate <=> 7,8-Diaminononanoate. S-Adenosyl-L-methionine + 8-Amino-7-oxononanoate <=> S-Adenosyl-4-methylthio-2-oxobutanoate + 7,8-Diaminononanoate (R03231, EC 2.6.1.62). Catalysed by adenosylmethionine---8-amino-7-oxononanoate aminotransferase: bioA (MSAR_43550).
Step 4: 7,8-Diaminononanoate <=> Dethiobiotin. ATP + 7,8-Diaminononanoate + CO2 <=> ADP + Orthophosphate + Dethiobiotin (R03182, EC 6.3.3.3). Catalysed by dethiobiotin synthetase: bioD (MSAR_43530).
Step 5: Dethiobiotin <=> Biotin. Dethiobiotin + Sulfur donor + 2 S-Adenosyl-L-methionine + 2 e- + 2 H+ <=> Biotin + 2 L-Methionine + 2 5'-Deoxyadenosine (R01078, EC 2.8.1.6). Catalysed by biotin synthase: bioB (MSAR_43500).

Assimilatory sulfate reduction, sulfate => H2S (module M00176, complete in this genome):
Step 1: Sulfate <=> Adenylyl sulfate. ATP + Sulfate <=> Diphosphate + Adenylyl sulfate (R00529, EC 2.7.7.4). Catalysed by bifunctional enzyme CysN/CysC: cysNC (MSAR_29030); sulfate adenylyltransferase subunit 2: cysD (MSAR_29020).
Step 2: Adenylyl sulfate <=> 3'-Phosphoadenylyl sulfate. ATP + Adenylyl sulfate <=> ADP + 3'-Phosphoadenylyl sulfate (R00509, EC 2.7.1.25). Catalysed by bifunctional enzyme CysN/CysC: cysNC.
Step 3: 3'-Phosphoadenylyl sulfate <=> Sulfite. Thioredoxin + 3'-Phosphoadenylyl sulfate <=> Thioredoxin disulfide + Sulfite + Adenosine 3',5'-bisphosphate (R02021, EC 1.8.4.8). Catalysed by phosphoadenosine phosphosulfate reductase: cysH (MSAR_46010).
Step 4: Sulfite <=> Hydrogen sulfide. Hydrogen sulfide + 3 NADP+ + 3 H2O <=> Sulfite + 3 NADPH + 3 H+ (R00858, EC 1.8.1.2). Catalysed by sulfite reductase (NADPH) flavoprotein alpha-component: MSAR_48200. Alternatively: Hydrogen sulfide + 6 Oxidized ferredoxin + 3 H2O <=> Sulfite + 6 Reduced ferredoxin + 6 H+ (R00859, EC 1.8.7.1). Catalysed by sulfite reductase (ferredoxin): MSAR_46000.

Fatty acid biosynthesis, initiation (module M00082, complete in this genome):
Step 1: Acetyl-CoA <=> Malonyl-CoA. ATP + Acetyl-CoA + HCO3- <=> ADP + Orthophosphate + Malonyl-CoA (R00742, EC 6.4.1.2). Catalysed by acetyl-CoA carboxylase carboxyl transferase subunit alpha: MSAR_09080; acetyl-CoA carboxylase biotin carboxyl carrier protein: MSAR_03660; acetyl-CoA/propionyl-CoA/long-chain acyl-CoA carboxylase, biotin carboxylase, biotin carboxyl carrier protein: MSAR_04470; acetyl-CoA/propionyl-CoA carboxylase carboxyl transferase subunit: accD6 (MSAR_35150).
Step 2: Malonyl-CoA <=> Malonyl-[acyl-carrier protein]. Malonyl-CoA + Acyl-carrier protein <=> CoA + Malonyl-[acyl-carrier protein] (R01626, EC 2.3.1.39, 2.3.1.-). Catalysed by [acyl-carrier-protein] S-malonyltransferase: fabD (MSAR_35190); fatty acid synthase, bacteria type: MSAR_47830.
Step 3: From the substrate of step 1: Acetyl-CoA <=> Acetyl-[acyl-carrier protein]. Acetyl-CoA + Acyl-carrier protein <=> CoA + Acetyl-[acyl-carrier protein] (R01624, EC 2.3.1.-). Catalysed by fatty acid synthase, bacteria type: MSAR_47830.
Step 4: Acetyl-[acyl-carrier protein] + Malonyl-[acyl-carrier protein] <=> Acetoacetyl-[acp]. Reaction R04355 (MSAR_47830), as in step 1 of module M00083.
- Alternative to steps 3-4: Acetyl-CoA + Malonyl-[acyl-carrier protein] <=> Acetoacetyl-[acp]. Acetyl-CoA + Malonyl-[acyl-carrier protein] <=> Acetoacetyl-[acp] + CoA + CO2 (R10707, EC 2.3.1.180). Catalysed by 3-oxoacyl-[acyl-carrier-protein] synthase III: MSAR_02680.

Ergothioneine biosynthesis, bacteria, histidine => ergothioneine (module M01062, complete in this genome):
Step 1: L-Glutamate + L-Cysteine <=> gamma-L-Glutamyl-L-cysteine. ATP + L-Glutamate + L-Cysteine <=> ADP + Orthophosphate + gamma-L-Glutamyl-L-cysteine (R00894, EC 6.3.2.2). Catalysed by glutamate---cysteine ligase: egtA (MSAR_12320); glutamate---cysteine ligase / carboxylate-amine ligase: MSAR_22040.
Step 2: New starting compound: L-Histidine <=> Hercynine. L-Histidine + 3 S-Adenosyl-L-methionine + H+ <=> Hercynine + 3 S-Adenosyl-L-homocysteine (R01169, EC 2.1.1.44). Catalysed by L-histidine Nalpha-methyltransferase: egtD (MSAR_12290).
Step 3: gamma-L-Glutamyl-L-cysteine + Hercynine <=> gamma-L-Glutamyl-S-(hercyn-2-yl)-L-cysteine S-oxide. Hercynine + gamma-L-Glutamyl-L-cysteine + Oxygen <=> gamma-L-Glutamyl-S-(hercyn-2-yl)-L-cysteine S-oxide + H2O (R11013, EC 1.14.99.50). Catalysed by gamma-glutamyl hercynylcysteine S-oxide synthase: egtB (MSAR_12310).
Step 4: gamma-L-Glutamyl-S-(hercyn-2-yl)-L-cysteine S-oxide <=> S-(Hercyn-2-yl)-L-cysteine S-oxide. gamma-L-Glutamyl-S-(hercyn-2-yl)-L-cysteine S-oxide + H2O <=> S-(Hercyn-2-yl)-L-cysteine S-oxide + L-Glutamate (R11021, EC 3.5.1.118). Catalysed by gamma-glutamyl hercynylcysteine S-oxide hydrolase: egtC (MSAR_12300).
Step 5: S-(Hercyn-2-yl)-L-cysteine S-oxide <=> Ergothioneine. S-(Hercyn-2-yl)-L-cysteine S-oxide + Reduced acceptor <=> Ergothioneine + Pyruvate + Ammonia + Acceptor (R11023, EC 4.4.1.36). Catalysed by hercynylcysteine S-oxide lyase: egtE (MSAR_12280).

Galactofuranan biosynthesis, decaprenyl phosphate + UDP-GlcNAc (+ dTDP-Rha/UDP-Galf) => GL-5 (module M00888, complete in this genome):
Step 1: Decaprenol phosphate + UDP-N-acetyl-D-glucosamine <=> GlcNAc-pyrophosphoryldecaprenol. UDP-N-acetyl-D-glucosamine + Decaprenol phosphate <=> UMP + GlcNAc-pyrophosphoryldecaprenol (R12075, EC 2.7.8.35). Catalysed by UDP-GlcNAc:undecaprenyl-phosphate/decaprenyl-phosphate GlcNAc-1-phosphate transferase: wecA (MSAR_29870).
Step 2: GlcNAc-pyrophosphoryldecaprenol + dTDP-L-rhamnose <=> Rhamnosyl-N-acetyl-glucosaminyl-decaprenyl diphosphate. dTDP-L-rhamnose + GlcNAc-pyrophosphoryldecaprenol <=> dTDP + Rhamnosyl-N-acetyl-glucosaminyl-decaprenyl diphosphate (R12077, EC 2.4.1.289). Catalysed by N-acetylglucosaminyl-diphospho-decaprenol L-rhamnosyltransferase: wbbL (MSAR_04280).
Step 3: Rhamnosyl-N-acetyl-glucosaminyl-decaprenyl diphosphate + UDP-alpha-D-galactofuranose <=> Glycolipid 3. UDP-alpha-D-galactofuranose + Rhamnosyl-N-acetyl-glucosaminyl-decaprenyl diphosphate <=> UDP + Glycolipid 3 (R12078, EC 2.4.1.287). Catalysed by rhamnopyranosyl-N-acetylglucosaminyl-diphospho-decaprenol beta-1,3/1,4-galactofuranosyltransferase: glfT1 (MSAR_13410).
Step 4: Glycolipid 3 <=> Glycolipid 4. UDP-alpha-D-galactofuranose + Glycolipid 3 <=> UDP + Glycolipid 4 (R12079, EC 2.4.1.287). Catalysed by rhamnopyranosyl-N-acetylglucosaminyl-diphospho-decaprenol beta-1,3/1,4-galactofuranosyltransferase: glfT1.
Step 5: Glycolipid 4 <=> Glycolipid 5. UDP-alpha-D-galactofuranose + Glycolipid 4 <=> UDP + Glycolipid 5 (R12080, EC 2.4.1.288). Catalysed by galactofuranosylgalactofuranosylrhamnosyl-N-acetylglucosaminyl-diphospho-decaprenol beta-1,5/1,6-galactofuranosyltransferase: glfT2 (MSAR_13750).

GABA (gamma-Aminobutyrate) shunt (module M00027, complete in this genome):
Step 1: L-Glutamate <=> 4-Aminobutanoate. L-Glutamate <=> 4-Aminobutanoate + CO2 (R00261, EC 4.1.1.15). Catalysed by glutamate decarboxylase: MSAR_06170.
Step 2: 4-Aminobutanoate <=> Succinate semialdehyde. 4-Aminobutanoate + 2-Oxoglutarate <=> Succinate semialdehyde + L-Glutamate (R01648, EC 2.6.1.19). Catalysed by 4-aminobutyrate aminotransferase / (S)-3-amino-2-methylpropionate transaminase / 5-aminovalerate transaminase: gabT_1 (MSAR_03860), gabT_2 (MSAR_45550).
Step 3: Succinate semialdehyde <=> Succinate. Succinate semialdehyde + NAD+ + H2O <=> Succinate + NADH + H+ (R00713, EC 1.2.1.16). Catalysed by succinate-semialdehyde dehydrogenase / glutarate-semialdehyde dehydrogenase: MSAR_07790, MSAR_19410. Alternatively: Succinate semialdehyde + NADP+ + H2O <=> Succinate + NADPH + H+ (R00714, EC 1.2.1.16, 1.2.1.79). Catalysed by succinate-semialdehyde dehydrogenase / glutarate-semialdehyde dehydrogenase: MSAR_07790, MSAR_19410.

Methionine degradation (module M00035, complete in this genome):
Step 1: L-Methionine <=> S-Adenosyl-L-methionine. Orthophosphate + Diphosphate + S-Adenosyl-L-methionine <=> ATP + L-Methionine + H2O (R00177, EC 2.5.1.6). Catalysed by S-adenosylmethionine synthetase: metK (MSAR_44750).
Step 2: S-Adenosyl-L-methionine <=> S-Adenosyl-L-homocysteine. S-Adenosyl-L-methionine + DNA cytosine <=> S-Adenosyl-L-homocysteine + 5-Methylcytosine in DNA (R04858, EC 2.1.1.37). Catalysed by DNA (cytosine-5)-methyltransferase 1: MSAR_16100, MSAR_23010, MSAR_38140.
Step 3: S-Adenosyl-L-homocysteine <=> L-Homocysteine. S-Adenosyl-L-homocysteine + H2O <=> Adenosine + L-Homocysteine (R00192, EC 3.13.2.1). Catalysed by adenosylhomocysteinase: ahcY (MSAR_04100).
Step 4: L-Serine + L-Homocysteine <=> L-Cystathionine. L-Serine + L-Homocysteine <=> L-Cystathionine + H2O (R01290, EC 4.2.1.22). Catalysed by cystathionine beta-synthase: MSAR_26610.

Adenine ribonucleotide biosynthesis, IMP => ADP,ATP (module M00049, complete in this genome):
Step 1: IMP <=> N6-(1,2-Dicarboxyethyl)-AMP. GTP + IMP + L-Aspartate <=> GDP + Orthophosphate + N6-(1,2-Dicarboxyethyl)-AMP (R01135, EC 6.3.4.4). Catalysed by adenylosuccinate synthase: purA (MSAR_21510).
Step 2: N6-(1,2-Dicarboxyethyl)-AMP <=> AMP. N6-(1,2-Dicarboxyethyl)-AMP <=> Fumarate + AMP (R01083, EC 4.3.2.2). Catalysed by adenylosuccinate lyase: purB.
Step 3: AMP <=> ADP. ATP + AMP <=> 2 ADP (R00127, EC 2.7.4.3). Catalysed by adenylate kinase: adk (MSAR_25980).
Step 4: ADP <=> ATP. ATP + NDP <=> ADP + Nucleoside triphosphate (R00331, EC 2.7.4.6). Catalysed by nucleoside-diphosphate kinase: ndk.

UDP-Glc biosynthesis, Glc => UDP-Glc (module M00549, complete in this genome):
Step 1: alpha-D-Glucose <=> alpha-D-Glucose 6-phosphate. Reaction R01786 (MSAR_25200), as in step 1 of module M00001. Alternatively: Reaction R02189 (MSAR_33670), as in step 1 of module M00001.
Step 2: alpha-D-Glucose 6-phosphate <=> D-Glucose 1-phosphate. D-Glucose 1-phosphate <=> alpha-D-Glucose 6-phosphate (R00959, EC 5.4.2.2). Catalysed by phosphoglucomutase: pgm (MSAR_01600).
Step 3: D-Glucose 1-phosphate <=> UDP-glucose. UTP + D-Glucose 1-phosphate <=> Diphosphate + UDP-glucose (R00289, EC 2.7.7.9). Catalysed by UTP--glucose-1-phosphate uridylyltransferase: galU (MSAR_07360).

Glycine cleavage system (module M00621, complete in this genome):
Step 1: Glycine + Lipoylprotein <=> [Protein]-S8-aminomethyldihydrolipoyllysine + CO2 (R03425, EC 1.4.4.2). Catalysed by glycine cleavage system P protein (glycine dehydrogenase): gcvP (MSAR_38950).
Step 2: [Protein]-S8-aminomethyldihydrolipoyllysine + Tetrahydrofolate <=> Dihydrolipoylprotein + 5,10-Methylenetetrahydrofolate + Ammonia (R04125, EC 2.1.2.10). Catalysed by glycine cleavage system T protein (aminomethyltransferase): gcvT (MSAR_35720).
Step 3: Dihydrolipoylprotein <=> Lipoylprotein. Dihydrolipoylprotein + NAD+ <=> Lipoylprotein + NADH + H+ (R03815, EC 1.8.1.4). Catalysed by dihydrolipoyl dehydrogenase: lpdA.
Step 4: From the substrate of step 2: Glycine + Tetrahydrofolate <=> Ammonia + 5,10-Methylenetetrahydrofolate. Glycine + Tetrahydrofolate + NAD+ <=> 5,10-Methylenetetrahydrofolate + Ammonia + CO2 + NADH + H+ (R01221, EC 1.4.1.27). Catalysed by glycine cleavage system P protein (glycine dehydrogenase): gcvP; dihydrolipoyl dehydrogenase: lpdA; glycine cleavage system T protein (aminomethyltransferase): gcvT; glycine cleavage system H protein: gcvH (MSAR_38900).

Leucine biosynthesis, 2-oxoisovalerate => 2-oxoisocaproate (module M00432, complete in this genome):
Step 1: 3-Methyl-2-oxobutanoic acid + Acetyl-CoA <=> alpha-Isopropylmalate. alpha-Isopropylmalate + CoA <=> Acetyl-CoA + 3-Methyl-2-oxobutanoic acid + H2O (R01213, EC 2.3.3.13). Catalysed by 2-isopropylmalate synthase: leuA (MSAR_12440).
Step 2: alpha-Isopropylmalate => (2R,3S)-3-Isopropylmalate. alpha-Isopropylmalate <=> 2-Isopropylmaleate + H2O (R03968, EC 4.2.1.33). Catalysed by 3-isopropylmalate/(R)-2-methylmalate dehydratase large subunit: leuC (MSAR_48650); 3-isopropylmalate/(R)-2-methylmalate dehydratase small subunit: leuD (MSAR_48640). Then: (2R,3S)-3-Isopropylmalate <=> 2-Isopropylmaleate + H2O (R04001, EC 4.2.1.33). Catalysed by 3-isopropylmalate/(R)-2-methylmalate dehydratase large subunit: leuC; 3-isopropylmalate/(R)-2-methylmalate dehydratase small subunit: leuD.
Step 3: (2R,3S)-3-Isopropylmalate <=> 4-Methyl-2-oxopentanoate. (2R,3S)-3-Isopropylmalate + NAD+ <=> (2S)-2-Isopropyl-3-oxosuccinate + NADH + H+ (R04426, EC 1.1.1.85). Catalysed by 3-isopropylmalate dehydrogenase: leuB (MSAR_48730). Then: 4-Methyl-2-oxopentanoate + CO2 <=> (2S)-2-Isopropyl-3-oxosuccinate (R01652). Non-enzymatic.

dTDP-L-Rha biosynthesis, Glc-1P => dTDP-L-Rha (module M00793, complete in this genome):
Step 1: D-Glucose 1-phosphate <=> dTDP-glucose. dTTP + D-Glucose 1-phosphate <=> Diphosphate + dTDP-glucose (R02328, EC 2.7.7.24). Catalysed by glucose-1-phosphate thymidylyltransferase: rmlA (MSAR_20590), MSAR_29210.
Step 2: dTDP-glucose <=> dTDP-4-oxo-6-deoxy-D-glucose. dTDP-glucose <=> dTDP-4-oxo-6-deoxy-D-glucose + H2O (R06513, EC 4.2.1.46). Catalysed by dTDP-glucose 4,6-dehydratase: MSAR_29220.
Step 3: dTDP-4-oxo-6-deoxy-D-glucose <=> dTDP-4-dehydro-beta-L-rhamnose (R06514, EC 5.1.3.13). Catalysed by dTDP-4-dehydrorhamnose 3,5-epimerase/reductase: MSAR_29230.
